Pathway: Biosynthesis of amino acids - Francisella cf. novicida Fx1
KEGG pathway fcf01230
Organism: Francisella cf. novicida Fx1 (Prokaryotes > Bacteria > other Gammaproteobacteria > Francisella)
Genes are placed on KEGG's reference pathway by orthology. The organism may not use every step.
Class: Pathway map

This map presents a modular architecture of the biosynthesis pathways of twenty amino acids, which may be viewed as consisting of the core part and its extensions. The core part is the KEGG module for conversion of three-carbon compounds from glyceraldehyde-3P to pyruvate, together with the pathways around serine and glycine. This KEGG module is the most conserved one in the KEGG MODULE database and is found in almost all the completely sequenced genomes. The extensions are the pathways containing the reaction modules RM001, RM033, RM032, and RM002 for biosynthesis of branched-chain amino acids (left) and basic amino acids (bottom), and the pathways for biosynthesis of histidine and aromatic amino acids (top right). It is interesting to note that the so-called essential amino acids that cannot be synthesized in human and other organisms generally appear in these extensions. Furthermore, the bottom extension of basic amino acids appears to be most divergent containing multiple pathways for lysine biosynthesis and multiple gene sets for arginine biosynthesis.

Valine/isoleucine biosynthesis, pyruvate => valine / 2-oxobutanoate => isoleucine (module M00019, complete in this genome):
1. Pyruvate => (S)-2-Acetolactate. (S)-2-Acetolactate + CO2 <=> 2 Pyruvate (R00226, EC 2.2.1.6). Catalysed by acetolactate synthase I/II/III large subunit: FNFX1_1083; acetolactate synthase I/III small subunit: FNFX1_1082.
2. (S)-2-Acetolactate <=> 3-Hydroxy-3-methyl-2-oxobutanoic acid (R05071, EC 1.1.1.86). Catalysed by ketol-acid reductoisomerase: FNFX1_1081.
3. 3-Hydroxy-3-methyl-2-oxobutanoic acid => (R)-2,3-Dihydroxy-3-methylbutanoate. (R)-2,3-Dihydroxy-3-methylbutanoate + NADP+ <=> 3-Hydroxy-3-methyl-2-oxobutanoic acid + NADPH + H+ (R04440, EC 1.1.1.86). Catalysed by ketol-acid reductoisomerase: FNFX1_1081.
- Alternative to steps 2-3: (S)-2-Acetolactate => (R)-2,3-Dihydroxy-3-methylbutanoate. (R)-2,3-Dihydroxy-3-methylbutanoate + NADP+ <=> (S)-2-Acetolactate + NADPH + H+ (R04439, EC 1.1.1.86). Catalysed by ketol-acid reductoisomerase: FNFX1_1081.
4. (R)-2,3-Dihydroxy-3-methylbutanoate => 3-Methyl-2-oxobutanoic acid. (R)-2,3-Dihydroxy-3-methylbutanoate <=> 3-Methyl-2-oxobutanoic acid + H2O (R04441, EC 4.2.1.9). Catalysed by dihydroxy-acid dehydratase: FNFX1_1085.
5. 3-Methyl-2-oxobutanoic acid <=> L-Valine. L-Valine + 2-Oxoglutarate <=> 3-Methyl-2-oxobutanoic acid + L-Glutamate (R01214, EC 2.6.1.42). Catalysed by branched-chain amino acid aminotransferase: FNFX1_0053.
6. New starting compound: 2-Oxobutanoate => (S)-2-Aceto-2-hydroxybutanoate. Pyruvate + 2-Oxobutanoate <=> (S)-2-Aceto-2-hydroxybutanoate + CO2 (R08648, EC 2.2.1.6). Catalysed by acetolactate synthase I/II/III large subunit: FNFX1_1083; acetolactate synthase I/III small subunit: FNFX1_1082.
7. (S)-2-Aceto-2-hydroxybutanoate <=> (R)-3-Hydroxy-3-methyl-2-oxopentanoate (R05069, EC 1.1.1.86). Catalysed by ketol-acid reductoisomerase: FNFX1_1081.
8. (R)-3-Hydroxy-3-methyl-2-oxopentanoate => (R)-2,3-Dihydroxy-3-methylpentanoate. (R)-2,3-Dihydroxy-3-methylpentanoate + NADP+ <=> (R)-3-Hydroxy-3-methyl-2-oxopentanoate + NADPH + H+ (R05068, EC 1.1.1.86). Catalysed by ketol-acid reductoisomerase: FNFX1_1081.
9. (R)-2,3-Dihydroxy-3-methylpentanoate => (S)-3-Methyl-2-oxopentanoic acid. (R)-2,3-Dihydroxy-3-methylpentanoate <=> (S)-3-Methyl-2-oxopentanoic acid + H2O (R05070, EC 4.2.1.9). Catalysed by dihydroxy-acid dehydratase: FNFX1_1085.
10. (S)-3-Methyl-2-oxopentanoic acid <=> L-Isoleucine. L-Isoleucine + 2-Oxoglutarate <=> (S)-3-Methyl-2-oxopentanoic acid + L-Glutamate (R02199, EC 2.6.1.42). Catalysed by branched-chain amino acid aminotransferase: FNFX1_0053.

Shikimate pathway, phosphoenolpyruvate + erythrose-4P => chorismate (module M00022, complete in this genome):
1. Phosphoenolpyruvate + D-Erythrose 4-phosphate => 2-Dehydro-3-deoxy-D-arabino-heptonate 7-phosphate. Phosphoenolpyruvate + D-Erythrose 4-phosphate + H2O <=> 2-Dehydro-3-deoxy-D-arabino-heptonate 7-phosphate + Orthophosphate (R01826, EC 2.5.1.54). Catalysed by 3-deoxy-7-phosphoheptulonate synthase: FNFX1_0851.
2. 2-Dehydro-3-deoxy-D-arabino-heptonate 7-phosphate => 3-Dehydroquinate. 2-Dehydro-3-deoxy-D-arabino-heptonate 7-phosphate <=> 3-Dehydroquinate + Orthophosphate (R03083, EC 4.2.3.4). Catalysed by 3-dehydroquinate synthase: FNFX1_1181.
3. 3-Dehydroquinate => 3-Dehydroshikimate. 3-Dehydroquinate <=> 3-Dehydroshikimate + H2O (R03084, EC 4.2.1.10). Catalysed by 3-dehydroquinate dehydratase II: FNFX1_0552.
4. 3-Dehydroshikimate => Shikimate. Shikimate + NADP+ <=> 3-Dehydroshikimate + NADPH + H+ (R02413, EC 1.1.1.25). Catalysed by shikimate dehydrogenase: FNFX1_0068.
5. Shikimate => Shikimate 3-phosphate. ATP + Shikimate <=> ADP + Shikimate 3-phosphate (R02412, EC 2.7.1.71). Catalysed by shikimate kinase: FNFX1_1182.
6. Shikimate 3-phosphate => 5-O-(1-Carboxyvinyl)-3-phosphoshikimate. Phosphoenolpyruvate + Shikimate 3-phosphate <=> Orthophosphate + 5-O-(1-Carboxyvinyl)-3-phosphoshikimate (R03460, EC 2.5.1.19). Catalysed by 3-phosphoshikimate 1-carboxyvinyltransferase: FNFX1_1137.
7. 5-O-(1-Carboxyvinyl)-3-phosphoshikimate => Chorismate. 5-O-(1-Carboxyvinyl)-3-phosphoshikimate <=> Chorismate + Orthophosphate (R01714, EC 4.2.3.5). Catalysed by chorismate synthase: FNFX1_0395.

Tryptophan biosynthesis, chorismate => tryptophan (module M00023, complete in this genome):
1. Chorismate => Anthranilate. Chorismate + Ammonia <=> Anthranilate + Pyruvate + H2O (R00985, EC 4.1.3.27). Catalysed by anthranilate synthase component I: FNFX1_1817; anthranilate synthase component II: FNFX1_0832, FNFX1_1816. Alternatively: Chorismate + L-Glutamine <=> Anthranilate + Pyruvate + L-Glutamate (R00986, EC 4.1.3.27). Catalysed by anthranilate synthase component I: FNFX1_1817; anthranilate synthase component II: FNFX1_0832, FNFX1_1816.
2. Anthranilate => N-(5-Phospho-D-ribosyl)anthranilate. N-(5-Phospho-D-ribosyl)anthranilate + Diphosphate <=> Anthranilate + 5-Phospho-alpha-D-ribose 1-diphosphate (R01073, EC 2.4.2.18). Catalysed by anthranilate phosphoribosyltransferase: FNFX1_1815.
3. N-(5-Phospho-D-ribosyl)anthranilate <=> 1-(2-Carboxyphenylamino)-1-deoxy-D-ribulose 5-phosphate (R03509, EC 5.3.1.24). Catalysed by indole-3-glycerol phosphate synthase / phosphoribosylanthranilate isomerase: FNFX1_1808.
4. 1-(2-Carboxyphenylamino)-1-deoxy-D-ribulose 5-phosphate => Indoleglycerol phosphate. 1-(2-Carboxyphenylamino)-1-deoxy-D-ribulose 5-phosphate <=> Indoleglycerol phosphate + CO2 + H2O (R03508, EC 4.1.1.48). Catalysed by indole-3-glycerol phosphate synthase / phosphoribosylanthranilate isomerase: FNFX1_1808.
5. Indoleglycerol phosphate => L-Tryptophan. L-Serine + Indoleglycerol phosphate <=> L-Tryptophan + D-Glyceraldehyde 3-phosphate + H2O (R02722, EC 4.2.1.20). Catalysed by tryptophan synthase alpha chain: FNFX1_1776; tryptophan synthase beta chain: FNFX1_1775.

Glycolysis, core module involving three-carbon compounds (module M00002, complete in this genome):
1. Glycerone phosphate <=> D-Glyceraldehyde 3-phosphate. D-Glyceraldehyde 3-phosphate <=> Glycerone phosphate (R01015, EC 5.3.1.1). Catalysed by triosephosphate isomerase (TIM): FNFX1_1671.
2. D-Glyceraldehyde 3-phosphate <=> 3-Phospho-D-glyceroyl phosphate. D-Glyceraldehyde 3-phosphate + Orthophosphate + NAD+ <=> 3-Phospho-D-glyceroyl phosphate + NADH + H+ (R01061, EC 1.2.1.12). Catalysed by glyceraldehyde 3-phosphate dehydrogenase (phosphorylating): FNFX1_1370.
3. 3-Phospho-D-glyceroyl phosphate <=> 3-Phospho-D-glycerate. ATP + 3-Phospho-D-glycerate <=> ADP + 3-Phospho-D-glyceroyl phosphate (R01512, EC 2.7.2.3). Catalysed by phosphoglycerate kinase: FNFX1_1369.
4. 3-Phospho-D-glycerate <=> 2-Phospho-D-glycerate. 2-Phospho-D-glycerate <=> 3-Phospho-D-glycerate (R01518, EC 5.4.2.12). Catalysed by 2,3-bisphosphoglycerate-independent phosphoglycerate mutase: FNFX1_0656.
5. 2-Phospho-D-glycerate <=> Phosphoenolpyruvate. 2-Phospho-D-glycerate <=> Phosphoenolpyruvate + H2O (R00658, EC 4.2.1.11). Catalysed by enolase 1/2/3: FNFX1_0613.
6. Phosphoenolpyruvate => Pyruvate. ATP + Pyruvate <=> ADP + Phosphoenolpyruvate (R00200, EC 2.7.1.40). Catalysed by pyruvate kinase: FNFX1_1368.

Threonine biosynthesis, aspartate => homoserine => threonine (module M00018, complete in this genome):
1. L-Aspartate => 4-Phospho-L-aspartate. ATP + L-Aspartate <=> ADP + 4-Phospho-L-aspartate (R00480, EC 2.7.2.4). Catalysed by aspartate kinase: FNFX1_1766; bifunctional aspartokinase / homoserine dehydrogenase 1: FNFX1_0512.
2. 4-Phospho-L-aspartate => L-Aspartate 4-semialdehyde. L-Aspartate 4-semialdehyde + Orthophosphate + NADP+ <=> 4-Phospho-L-aspartate + NADPH + H+ (R02291, EC 1.2.1.11). Catalysed by aspartate-semialdehyde dehydrogenase: FNFX1_0511.
3. L-Aspartate 4-semialdehyde => L-Homoserine. L-Homoserine + NAD+ <=> L-Aspartate 4-semialdehyde + NADH + H+ (R01773, EC 1.1.1.3). Catalysed by bifunctional aspartokinase / homoserine dehydrogenase 1: FNFX1_0512. Alternatively: L-Homoserine + NADP+ <=> L-Aspartate 4-semialdehyde + NADPH + H+ (R01775, EC 1.1.1.3). Catalysed by bifunctional aspartokinase / homoserine dehydrogenase 1: FNFX1_0512.
4. L-Homoserine => O-Phospho-L-homoserine. ATP + L-Homoserine <=> ADP + O-Phospho-L-homoserine (R01771, EC 2.7.1.39). Catalysed by homoserine kinase: FNFX1_0513.
5. O-Phospho-L-homoserine => L-Threonine. O-Phospho-L-homoserine + H2O <=> L-Threonine + Orthophosphate (R01466, EC 4.2.3.1). Catalysed by threonine synthase: FNFX1_0514, FNFX1_1086.

Pentose phosphate pathway, non-oxidative phase, fructose-6P => ribose-5P (module M00007, complete in this genome):
1. D-Fructose 6-phosphate + D-Glyceraldehyde 3-phosphate <=> D-Erythrose 4-phosphate + D-Xylulose 5-phosphate (R01067, EC 2.2.1.1). Catalysed by transketolase: FNFX1_1371.
2. D-Erythrose 4-phosphate + D-Fructose 6-phosphate <=> Sedoheptulose 7-phosphate + D-Glyceraldehyde 3-phosphate. Sedoheptulose 7-phosphate + D-Glyceraldehyde 3-phosphate <=> D-Erythrose 4-phosphate + D-Fructose 6-phosphate (R08575, EC 2.2.1.2). Catalysed by transaldolase: FNFX1_0786.
3. Sedoheptulose 7-phosphate + D-Glyceraldehyde 3-phosphate <=> D-Ribose 5-phosphate + D-Xylulose 5-phosphate (R01641, EC 2.2.1.1). Catalysed by transketolase: FNFX1_1371.
4. D-Xylulose 5-phosphate <=> D-Ribulose 5-phosphate. D-Ribulose 5-phosphate <=> D-Xylulose 5-phosphate (R01529, EC 5.1.3.1). Catalysed by ribulose-phosphate 3-epimerase: FNFX1_1266.
5. D-Ribulose 5-phosphate <=> D-Ribose 5-phosphate. D-Ribose 5-phosphate <=> D-Ribulose 5-phosphate (R01056, EC 5.3.1.6). Catalysed by ribose 5-phosphate isomerase A: FNFX1_1234.

Serine biosynthesis, glycerate-3P => serine (module M00020, complete in this genome):
1. 3-Phospho-D-glycerate <=> 3-Phosphonooxypyruvate. 3-Phospho-D-glycerate + NAD+ <=> 3-Phosphonooxypyruvate + NADH + H+ (R01513, EC 1.1.1.95). Catalysed by D-3-phosphoglycerate dehydrogenase / 2-oxoglutarate reductase: FNFX1_1291.
2. 3-Phosphonooxypyruvate <=> O-Phospho-L-serine. O-Phospho-L-serine + 2-Oxoglutarate <=> 3-Phosphonooxypyruvate + L-Glutamate (R04173, EC 2.6.1.52). Catalysed by phosphoserine aminotransferase: FNFX1_0989.
3. O-Phospho-L-serine => L-Serine. O-Phospho-L-serine + H2O <=> L-Serine + Orthophosphate (R00582, EC 3.1.3.3). Catalysed by phosphoserine phosphatase: FNFX1_0746.

Citrate cycle, first carbon oxidation, oxaloacetate => 2-oxoglutarate (module M00010, complete in this genome):
1. Oxaloacetate + Acetyl-CoA => Citrate. Citrate + CoA <=> Acetyl-CoA + H2O + Oxaloacetate (R00351, EC 2.3.3.1). Catalysed by citrate synthase: FNFX1_1680.
2. Citrate => Isocitrate. Citrate <=> cis-Aconitate + H2O (R01325, EC 4.2.1.3). Catalysed by aconitate hydratase: FNFX1_1665. Then: Isocitrate <=> cis-Aconitate + H2O (R01900, EC 4.2.1.3). Catalysed by aconitate hydratase: FNFX1_1665. Alternatively: Citrate <=> Isocitrate (R01324, EC 4.2.1.3). Catalysed by aconitate hydratase: FNFX1_1665.
3. Isocitrate => 2-Oxoglutarate. Isocitrate + NADP+ <=> Oxalosuccinate + NADPH + H+ (R01899, EC 1.1.1.42). Catalysed by isocitrate dehydrogenase: FNFX1_1471. Then: Oxalosuccinate <=> 2-Oxoglutarate + CO2 (R00268, EC 1.1.1.42). Catalysed by isocitrate dehydrogenase: FNFX1_1471. Alternatively: Isocitrate + NADP+ <=> 2-Oxoglutarate + CO2 + NADPH + H+ (R00267, EC 1.1.1.42). Catalysed by isocitrate dehydrogenase: FNFX1_1471.

Lysine biosynthesis, succinyl-DAP pathway, aspartate => lysine (module M00016, partly present):
1. L-Aspartate => 4-Phospho-L-aspartate. Reaction R00480 (FNFX1_1766, FNFX1_0512), as in step 1 of module M00018.
2. 4-Phospho-L-aspartate => L-Aspartate 4-semialdehyde. Reaction R02291 (FNFX1_0511), as in step 2 of module M00018.
3. L-Aspartate 4-semialdehyde => (2S,4S)-4-Hydroxy-2,3,4,5-tetrahydrodipicolinate. L-Aspartate 4-semialdehyde + Pyruvate <=> (2S,4S)-4-Hydroxy-2,3,4,5-tetrahydrodipicolinate + H2O (R10147, EC 4.3.3.7). Catalysed by 4-hydroxy-tetrahydrodipicolinate synthase: FNFX1_1764.
4. (2S,4S)-4-Hydroxy-2,3,4,5-tetrahydrodipicolinate => 2,3,4,5-Tetrahydrodipicolinate. 2,3,4,5-Tetrahydrodipicolinate + NAD+ + H2O <=> (2S,4S)-4-Hydroxy-2,3,4,5-tetrahydrodipicolinate + NADH + H+ (R04198, EC 1.17.1.8). Catalysed by 4-hydroxy-tetrahydrodipicolinate reductase: FNFX1_1765. Alternatively: 2,3,4,5-Tetrahydrodipicolinate + NADP+ + H2O <=> (2S,4S)-4-Hydroxy-2,3,4,5-tetrahydrodipicolinate + NADPH + H+ (R04199, EC 1.17.1.8). Catalysed by 4-hydroxy-tetrahydrodipicolinate reductase: FNFX1_1765.
5. 2,3,4,5-Tetrahydrodipicolinate => N-Succinyl-2-L-amino-6-oxoheptanedioate. Succinyl-CoA + 2,3,4,5-Tetrahydrodipicolinate + H2O <=> CoA + N-Succinyl-2-L-amino-6-oxoheptanedioate (R04365, EC 2.3.1.117). Catalysed by 2,3,4,5-tetrahydropyridine-2,6-dicarboxylate N-succinyltransferase: FNFX1_1763.
6. N-Succinyl-2-L-amino-6-oxoheptanedioate => N-Succinyl-LL-2,6-diaminoheptanedioate. Reaction R04475. No gene is listed for this step.
7. N-Succinyl-LL-2,6-diaminoheptanedioate => LL-2,6-Diaminoheptanedioate. Reaction R02734. No gene is listed for this step.
8. LL-2,6-Diaminoheptanedioate => meso-2,6-Diaminoheptanedioate. Reaction R02735. No gene is listed for this step.
9. meso-2,6-Diaminoheptanedioate => L-Lysine. meso-2,6-Diaminoheptanedioate <=> L-Lysine + CO2 (R00451, EC 4.1.1.20). Catalysed by diaminopimelate decarboxylase: FNFX1_1568, FNFX1_1725, FNFX1_1762.

Phenylalanine biosynthesis, chorismate => phenylpyruvate => phenylalanine (module M00024, partly present):
1. Chorismate <=> Prephenate (R01715, EC 5.4.99.5). Catalysed by chorismate mutase: FNFX1_0355.
2. Prephenate => Phenylpyruvate. Prephenate <=> Phenylpyruvate + H2O + CO2 (R01373, EC 4.2.1.51, 4.2.1.91). Catalysed by cyclohexadienyl dehydratase: FNFX1_0187; prephenate dehydratase: FNFX1_0753.
3. Phenylpyruvate => L-Phenylalanine. L-Phenylalanine + 2-Oxoglutarate <=> Phenylpyruvate + L-Glutamate (R00694, EC 2.6.1.1). Catalysed by aspartate aminotransferase: FNFX1_0403, FNFX1_1192, FNFX1_1761.

Tyrosine biosynthesis, chorismate => HPP => tyrosine (module M00025, partly present):
1. Chorismate => Prephenate. Reaction R01715 (FNFX1_0355), as in step 1 of module M00024.
2. Prephenate => 3-(4-Hydroxyphenyl)pyruvate. Prephenate + NAD+ <=> 3-(4-Hydroxyphenyl)pyruvate + CO2 + NADH + H+ (R01728, EC 1.3.1.12). Catalysed by prephenate dehydrogenase: FNFX1_0045.
3. 3-(4-Hydroxyphenyl)pyruvate => L-Tyrosine. L-Tyrosine + 2-Oxoglutarate <=> 3-(4-Hydroxyphenyl)pyruvate + L-Glutamate (R00734, EC 2.6.1.1). Catalysed by aspartate aminotransferase: FNFX1_0403, FNFX1_1192, FNFX1_1761.

Isoleucine biosynthesis, pyruvate => 2-oxobutanoate (module M00535, partly present):
1. Pyruvate => (R)-2-Methylmalate. Reaction R07399. No gene is listed for this step.
2. (R)-2-Methylmalate => 2-Methylmaleate. (R)-2-Methylmalate <=> 2-Methylmaleate + H2O (R03896, EC 4.2.1.35). Catalysed by 3-isopropylmalate/(R)-2-methylmalate dehydratase large subunit: FNFX1_0051; 3-isopropylmalate/(R)-2-methylmalate dehydratase small subunit: FNFX1_0050.
3. 2-Methylmaleate => D-erythro-3-Methylmalate. 2-Methylmaleate + H2O <=> D-erythro-3-Methylmalate (R03898, EC 4.2.1.35). Catalysed by 3-isopropylmalate/(R)-2-methylmalate dehydratase large subunit: FNFX1_0051; 3-isopropylmalate/(R)-2-methylmalate dehydratase small subunit: FNFX1_0050.
4. D-erythro-3-Methylmalate => 2-Oxobutanoate. 2-Oxobutanoate + CO2 + NADH + H+ <=> D-erythro-3-Methylmalate + NAD+ (R00994, EC 1.1.1.85). Catalysed by 3-isopropylmalate dehydrogenase: FNFX1_0049.

Further reactions:
- L-Methionine => S-Adenosyl-L-methionine. Orthophosphate + Diphosphate + S-Adenosyl-L-methionine <=> ATP + L-Methionine + H2O (R00177, EC 2.5.1.6). Catalysed by S-adenosylmethionine synthetase: FNFX1_1602.
- D-Fructose 1,6-bisphosphate <=> D-Glyceraldehyde 3-phosphate. D-Fructose 1,6-bisphosphate <=> Glycerone phosphate + D-Glyceraldehyde 3-phosphate (R01068, EC 4.1.2.13). Catalysed by fructose-bisphosphate aldolase, class II: FNFX1_1367.
- (S)-1-Pyrroline-5-carboxylate => L-Proline. L-Proline + NADP+ <=> (S)-1-Pyrroline-5-carboxylate + NADPH + H+ (R01251, EC 1.5.1.2). Catalysed by pyrroline-5-carboxylate reductase: FNFX1_1504.
- L-Arogenate => L-Phenylalanine. L-Arogenate <=> L-Phenylalanine + H2O + CO2 (R00691, EC 4.2.1.51, 4.2.1.91). Catalysed by cyclohexadienyl dehydratase: FNFX1_0187; prephenate dehydratase: FNFX1_0753.
- D-Ribose 5-phosphate => 5-Phospho-alpha-D-ribose 1-diphosphate. ATP + D-Ribose 5-phosphate <=> AMP + 5-Phospho-alpha-D-ribose 1-diphosphate (R01049, EC 2.7.6.1). Catalysed by ribose-phosphate pyrophosphokinase: FNFX1_1047.
- 3-Methyl-2-oxobutanoic acid => alpha-Isopropylmalate. alpha-Isopropylmalate + CoA <=> Acetyl-CoA + 3-Methyl-2-oxobutanoic acid + H2O (R01213, EC 2.3.3.13). Catalysed by 2-isopropylmalate synthase: FNFX1_0052.
- alpha-Isopropylmalate => (2R,3S)-3-Isopropylmalate. (2R,3S)-3-Isopropylmalate <=> alpha-Isopropylmalate (R10170, EC 4.2.1.33). Catalysed by 3-isopropylmalate/(R)-2-methylmalate dehydratase large subunit: FNFX1_0051; 3-isopropylmalate/(R)-2-methylmalate dehydratase small subunit: FNFX1_0050.
- (2R,3S)-3-Isopropylmalate => 4-Methyl-2-oxopentanoate. (2R,3S)-3-Isopropylmalate + NAD+ <=> 4-Methyl-2-oxopentanoate + CO2 + NADH + H+ (R10052, EC 1.1.1.85). Catalysed by 3-isopropylmalate dehydrogenase: FNFX1_0049.
- L-Aspartate <=> Oxaloacetate. L-Aspartate + 2-Oxoglutarate <=> Oxaloacetate + L-Glutamate (R00355, EC 2.6.1.1). Catalysed by aspartate aminotransferase: FNFX1_0403, FNFX1_1192, FNFX1_1761.
- L-Aspartate => L-Alanine. L-Aspartate <=> L-Alanine + CO2 (R00397, EC 4.1.1.12). Catalysed by aspartate 4-decarboxylase: FNFX1_0347.
- L-Aspartate => L-Asparagine. ATP + L-Aspartate + L-Glutamine + H2O <=> AMP + Diphosphate + L-Asparagine + L-Glutamate (R00578, EC 6.3.5.4). Catalysed by asparagine synthase (glutamine-hydrolysing): FNFX1_0969.
- L-Glutamate => L-Glutamine. ATP + L-Glutamate + Ammonia <=> ADP + Orthophosphate + L-Glutamine (R00253, EC 6.3.1.2). Catalysed by glutamine synthetase: FNFX1_0168.
- Glycine <=> L-Serine. 5,10-Methylenetetrahydrofolate + Glycine + H2O <=> Tetrahydrofolate + L-Serine (R00945, EC 2.1.2.1). Catalysed by glycine hydroxymethyltransferase: FNFX1_1301.
- L-Serine => Pyruvate. L-Serine <=> Pyruvate + Ammonia (R00220, EC 4.3.1.17). Catalysed by L-serine dehydratase: FNFX1_0755.
- L-Ornithine => L-Proline. L-Ornithine <=> L-Proline + Ammonia (R00671, EC 4.3.1.12). Catalysed by ornithine cyclodeaminase: FNFX1_1481.
- (S)-1-Pyrroline-5-carboxylate => L-Proline. L-Proline + NAD+ <=> (S)-1-Pyrroline-5-carboxylate + NADH + H+ (R01248, EC 1.5.1.2). Catalysed by pyrroline-5-carboxylate reductase: FNFX1_1504.
- L-Leucine <=> 4-Methyl-2-oxopentanoate. L-Leucine + 2-Oxoglutarate <=> 4-Methyl-2-oxopentanoate + L-Glutamate (R01090, EC 2.6.1.42). Catalysed by branched-chain amino acid aminotransferase: FNFX1_0053.

Modules complete in this genome:
- Valine/isoleucine biosynthesis, pyruvate => valine / 2-oxobutanoate => isoleucine (M00019)
- Serine biosynthesis, glycerate-3P => serine (M00020)
- Shikimate pathway, phosphoenolpyruvate + erythrose-4P => chorismate (M00022)
- Tryptophan biosynthesis, chorismate => tryptophan (M00023)
- Citrate cycle, first carbon oxidation, oxaloacetate => 2-oxoglutarate (M00010)
- Glycolysis, core module involving three-carbon compounds (M00002)
- PRPP biosynthesis, ribose-5P => PRPP (M00005)
- Pentose phosphate pathway, non-oxidative phase, fructose-6P => ribose-5P (M00007)
- Threonine biosynthesis, aspartate => homoserine => threonine (M00018)
- Leucine biosynthesis, 2-oxoisovalerate => 2-oxoisocaproate (M00432)
